AGORA2 Salmonella enterica subsp enterica serovar Mbandaka str 2009K 0807: Bile acid metabolism
Organism: Salmonella enterica subsp enterica serovar Mbandaka str 2009K 0807
3 reactions and 2 genes.

reaction | equation | compartment | EC | gene rule | PMID
Glycodeoxycholate hydrolysis by bile salt hydrolase (EC 3.5.1.24), periplasmatic | Glycodeoxycholic Acid + H2O -> deoxycholic acid + Glycine + H+ | periplasm | - | - | -
rxn03289 | 3alpha,7alpha,12alpha,24-Tetrahydroxy-5beta-cholestanoyl-CoA + NAD+ <-> 3alpha,7alpha,12alpha-trihydroxy-24-oxo-5beta-cholestan-26-oyl-CoA(4-) + H+ + NADH | cytosol | - | SEEM1958_RS23980 or SEEM1958_RS07745 | -
Taurodeoxycholate hydrolysis by bile salt hydrolase (EC 3.5.1.24), periplasmatic | H2O + Taurodeoxycholic acid -> deoxycholic acid + Taurine | periplasm | - | - | -

Genes: SEEM1958_RS23980, SEEM1958_RS07745